AGORA2 Ruminococcus bicirculans ERR1022485: Urea cycle
Organism: Ruminococcus bicirculans ERR1022485
5 reactions and 4 genes.

- Acetyl-CoA + L-glutamate => N-acetyl-L-glutamate(2-) + CoA + H+ in the cytosol. N-acetylglutamate synthase (EC 2.3.1.1), encoded by ERR1022485.contigs.RAST.CDS.2059.
- 2-acetamido-5-oxopentanoate + NADP+ + phosphate <=> N-acetyl-L-gamma-glutamyl phosphate(3-) + H+ + NADPH in the cytosol. N-acetyl-g-glutamyl-phosphate reductase (EC 1.2.1.38), encoded by ERR1022485.contigs.RAST.CDS.2060.
- L-Glutamate 5-semialdehyde => 1-Pyrroline-5-carboxylate + H2O + H+ in the cytosol. L-Glutamate 5-Semialdehyde Dehydratase (Spontaneous), no gene assigned.
- Carbamoyl phosphate + Ornithine <=> L-citrulline + H+ + phosphate in the cytosol. ornithine carbamoyltransferase (EC 2.1.3.3), encoded by ERR1022485.contigs.RAST.CDS.2056.
- S-Adenosylmethioninamine + Putrescine => 5-Methylthioadenosine + H+ + Spermidine in the cytosol. Spermidine Synthase (EC 2.5.1.16), encoded by ERR1022485.contigs.RAST.CDS.1503.

Genes: ERR1022485.contigs.RAST.CDS.2059, ERR1022485.contigs.RAST.CDS.2060, ERR1022485.contigs.RAST.CDS.2056, ERR1022485.contigs.RAST.CDS.1503